Glycerophospholipid metabolism in Culturomica massiliensis (metagenomic species pangenome msp_0184)
Subsystem of Gut microbiome atlas model msp_0184, a genome-scale metabolic model of Culturomica massiliensis (metagenomic species pangenome msp_0184). It holds 21 reactions.
The model file names no subsystems; reactions are grouped by the subsystem or pathway that their identifiers have in BiGG, VMH, KEGG or MetaCyc, so a group may be only a fragment of its pathway.

1. sn-Glycero-3-phosphocholine glycerophosphohydrolase (rxn00758), EC 3.1.4.2, 3.1.4.46
   H2O + Glycerophosphocholine => Glycerol-3-phosphate + Choline  (cytosol)

2. sn-Glycerol-3-phosphate:(acceptor) 2-oxidoreductase (rxn00616), EC 1.1.99.5
   FAD + Glycerol-3-phosphate <=> Glycerone-phosphate + FADH2  (cytosol)

3. sn-Glycerol-3-phosphate:NAD+ 2-oxidoreductase (rxn00611), EC 1.1.1.8, 1.1.1.94, 1.1.1.261
   NADH + H+ + Glycerone-phosphate => NAD + Glycerol-3-phosphate  (cytosol)

4. CTP:sn-glycerol-3-phosphate cytidylyltransferase (rxn00621), EC 2.7.7.39
   CTP + Glycerol-3-phosphate <=> PPi + CDPglycerol  (cytosol)

5. CDPdiacylglycerol:sn-glycerol-3-phosphate 3-phosphatidyltransferase (rxn06045), EC 2.7.8.5
   Glycerol-3-phosphate + CDP-diacylglycerol => CMP + Phosphatidylglycerophosphate  (cytosol)

6. sn-Glycerol-3-phosphate:NADP+ 2-oxidoreductase (rxn00612), EC 1.1.1.261, 1.1.1.94
   NADPH + H+ + Glycerone-phosphate => NADP + Glycerol-3-phosphate  (cytosol)

7. sn-Glycero-3-phosphoethanolamine glycerophosphohydrolase (rxn01073), EC 3.1.4.2, 3.1.4.46
   H2O + Glycerophosphoethanolamine => Glycerol-3-phosphate + Aminoethanol  (cytosol)

8. Phosphatidylcholine cholinephosphohydrolase (rxn05964), EC 3.1.4.3
   H2O + Lecithin => Phosphocholine + 1,2-Diacyl-sn-glycerol  (cytosol)

9. CTP:choline-phosphate cytidylyltransferase (rxn01380), EC 2.7.7.15
   CTP + Phosphocholine <=> PPi + CDPcholine  (cytosol)

10. S-Adenosyl-L-methionine:phosphodimethylethanolamine (rxn04682), EC 2.1.1.103
   S-Adenosyl-homocysteine + H+ + Phosphocholine => S-Adenosyl-L-methionine + Phosphodimethylethanolamine  (cytosol)

11. S-Adenosyl-L-methionine:ethanolamine-phosphate N-methyltransferase (rxn01478), EC 2.1.1.103
   S-Adenosyl-L-methionine + Phosphoethanolamine => S-Adenosyl-homocysteine + H+ + N-Methylethanolamine phosphate  (cytosol)

12. S-Adenosyl-L-methionine:phosphatidyl-N-methylethanolamine (rxn05970), EC 2.1.1.71
   S-Adenosyl-homocysteine + H+ + Lecithin => S-Adenosyl-L-methionine + Phosphatidyl-N-dimethylethanolamine  (cytosol)

13. S-Adenosyl-L-methionine:methylethanolamine phosphate (rxn04681), EC 2.1.1.103
   S-Adenosyl-L-methionine + N-Methylethanolamine phosphate => S-Adenosyl-homocysteine + H+ + Phosphodimethylethanolamine  (cytosol)

14. S-Adenosyl-L-methionine:phosphatidyl-N-methylethanolamine (rxn06376), EC 2.1.1.71
   S-Adenosyl-L-methionine + Phosphatidyl-N-methylethanolamine <=> S-Adenosyl-homocysteine + Phosphatidyl-N-dimethylethanolamine  (cytosol)

15. S-Adenosyl-L-methionine:phosphatidylethanolamine N-methyltransferase (rxn06091), EC 2.1.1.17
   S-Adenosyl-L-methionine + Phosphatidylethanolamine => S-Adenosyl-homocysteine + H+ + Phosphatidyl-N-methylethanolamine  (cytosol)

16. CTP:phosphatidate cytidyltransferase (rxn06043), EC 2.7.7.41
   CTP + 1,2-diacyl-sn-glycerol 3-phosphate <=> PPi + CDP-diacylglycerol  (cytosol)

17. Phosphatidylglycerol cholinephosphohydrolase (rxn06079), EC 3.1.4.3
   H2O + Phosphatidylglycerol => Glycerol-3-phosphate + 1,2-Diacyl-sn-glycerol  (cytosol)

18. Phsophatidyl-L-serine carboxy-lyase (rxn06090), EC 4.1.1.65
   H+ + ps_BS => CO2 + Phosphatidylethanolamine  (cytosol)

19. Phosphatidylethanolamine cholinephosphohydrolase (rxn06087), EC 3.1.4.3
   H2O + H+ + Phosphatidylethanolamine => Phosphoethanolamine + 1,2-Diacyl-sn-glycerol  (cytosol)

20. Phosphatidylethanolamine 1-acylhydrolase (rxn06089), EC 3.1.1.32
   H2O + Phosphatidylethanolamine => Carboxylic acid + H+ + L-1-Lysophosphatidylethanolamine  (cytosol)

21. cardiolipin synthase (rxn07267), EC 2.7.8.-
   2 Phosphatidylglycerol <=> Glycerol + Cardiolipin  (cytosol)